Reactions with no subsystem in Escherichia coli O25:H4 (genome 2067421.3) (part 5 of 5)
Subsystem of BiGGr 2067421_3, a genome-scale metabolic model of Escherichia coli O25:H4 (genome 2067421.3). It holds 579 reactions and 255 genes.

475. Lysophospholipase L1 (2-acylglycerophosphotidate, n-C14:1) (periplasm) (__Ecoli_panGEMs__LPLIPAL1A141pp)
   1-tetradec-7-enoyl-sn-glycerol 3-phosphate + H2O → sn-glycerol 3-phosphate(2-) + hydron + myristoleate  (periplasm)
   Genes: MGNJPJKJ_03545

476. Phospholipase A1 (phosphatidate, n-C14:1) (periplasm) (__Ecoli_panGEMs__PLIPA1A141pp)
   H2O + 1,2-ditetradec-7-enoyl-sn-glycerol 3-phosphate → 2-tetradec-7-enoyl-sn-glycerol 3-phosphate + myristoleate  (periplasm)
   Genes: MGNJPJKJ_04735

477. Phospholipase A1 (phosphatidylglycerol, n-C14:1) (periplasm) (__Ecoli_panGEMs__PLIPA1G141pp)
   H2O + Phosphatidylglycerol (ditetradec-7-enoyl, n-C14:1) → 2-Acyl-sn-glycero-3-phosphoglycerol (n-C14:1) + hydron + myristoleate  (periplasm)
   Genes: MGNJPJKJ_04735

478. Phospholipase A2 (phosphatidylglycerol, n-C14:1) (periplasm) (__Ecoli_panGEMs__PLIPA2G141pp)
   H2O + Phosphatidylglycerol (ditetradec-7-enoyl, n-C14:1) → 1-Acyl-sn-glycero-3-phosphoglycerol (n-C14:1) + hydron + myristoleate  (periplasm)
   Genes: MGNJPJKJ_04735

479. Lysophospholipase L1 (2-acylglycerophosphoglycerol, n-C14:1) (periplasm) (__Ecoli_panGEMs__LPLIPAL1G141pp)
   1-Acyl-sn-glycero-3-phosphoglycerol (n-C14:1) + H2O → sn-glycero-3-phosphoglycerol(1-) + hydron + myristoleate  (periplasm)
   Genes: MGNJPJKJ_03545

480. Phosphatidylglycerol phosphate phosphatase (periplasm, n-C14:1) (__Ecoli_panGEMs__PGPP141pp)
   H2O + Phosphatidylglycerophosphate (ditetradec-7-enoyl, n-C14:1) → Phosphatidylglycerol (ditetradec-7-enoyl, n-C14:1) + phosphate  (periplasm)
   Genes: MGNJPJKJ_03624 or MGNJPJKJ_02509

481. Phosphatidylglycerol phosphate phosphatase (periplasm, n-C16:0) (__Ecoli_panGEMs__PGPP160pp)
   H2O + Phosphatidylglycerophosphate (dihexadecanoyl, n-C16:0) → Phosphatidylglycerol (dihexadecanoyl, n-C16:0) + phosphate  (periplasm)
   Genes: MGNJPJKJ_03624 or MGNJPJKJ_02509

482. Phosphatidylglycerol phosphate phosphatase (periplasm, n-C18:0) (__Ecoli_panGEMs__PGPP180pp)
   H2O + Phosphatidylglycerophosphate (dioctadecanoyl, n-C18:0) → Phosphatidylglycerol (dioctadecanoyl, n-C18:0) + phosphate  (periplasm)
   Genes: MGNJPJKJ_03624 or MGNJPJKJ_02509

483. Lysophospholipase L2 (2-acylglycerophosphotidate, n-C14:1) (__Ecoli_panGEMs__LPLIPAL2A141)
   2-tetradec-7-enoyl-sn-glycerol 3-phosphate + H2O → sn-glycerol 3-phosphate(2-) + 2 hydron + myristoleate  (cytosol)
   Genes: MGNJPJKJ_04730

484. Phosphatidylglycerol synthase (n-C16:0) (__Ecoli_panGEMs__PGSA160)
   CDP-dipalmitoyl-sn-glycerol(2-) + sn-glycerol 3-phosphate(2-) → cytidine 5'-monophosphate(2-) + hydron + Phosphatidylglycerophosphate (dihexadecanoyl, n-C16:0)  (cytosol)
   Genes: MGNJPJKJ_01939

485. Phosphatidylglycerol phosphate phosphatase (n-C16:0) (__Ecoli_panGEMs__PGPP160)
   H2O + Phosphatidylglycerophosphate (dihexadecanoyl, n-C16:0) → Phosphatidylglycerol (dihexadecanoyl, n-C16:0) + phosphate  (cytosol)
   Genes: MGNJPJKJ_03624 or MGNJPJKJ_02509

486. Murein crosslinking transpeptidase 1A:(A2pm->D-ala) (periplasm) (__Ecoli_panGEMs__MCTP1App)
   Two linked disacharide pentapeptide murein units (uncrosslinked, middle of chain) → D-alanine + Two disacharide linked murein units, pentapeptide crosslinked tetrapeptide (A2pm->D-ala) (middle of chain)  (periplasm)
   Genes: (MGNJPJKJ_03428 and MGNJPJKJ_03966 and MGNJPJKJ_00327) or (MGNJPJKJ_03428 and MGNJPJKJ_03966 and MGNJPJKJ_03897)

487. Murein D,D-carboxypeptidase (murein5px4p) (periplasm) (__Ecoli_panGEMs__MDDCP1pp)
   H2O + Two disacharide linked murein units, pentapeptide crosslinked tetrapeptide (A2pm->D-ala) (middle of chain) → D-alanine + Two disacharide linked murein units, tetrapeptide corsslinked tetrapeptide (A2pm->D-ala) (middle of chain)  (periplasm)
   Genes: MGNJPJKJ_03431 or MGNJPJKJ_00534 or MGNJPJKJ_03224 or MGNJPJKJ_01790 or MGNJPJKJ_03666

488. Murein D,D-endopeptidase (murein4px4p) (periplasm) (__Ecoli_panGEMs__MDDEP1pp)
   H2O + Two disacharide linked murein units, tetrapeptide corsslinked tetrapeptide (A2pm->D-ala) (middle of chain) → Two linked disacharide tetrapeptide murein units (uncrosslinked, middle of chain)  (periplasm)
   Genes: MGNJPJKJ_00534 or MGNJPJKJ_01483 or MGNJPJKJ_01673 or MGNJPJKJ_02253 or MGNJPJKJ_02057 or MGNJPJKJ_01633 or MGNJPJKJ_03666

489. Murein lytic transglycosylase (murein4p4p) (periplasm) (__Ecoli_panGEMs__MLTGY1pp)
   Two linked disacharide tetrapeptide murein units (uncrosslinked, middle of chain) → 2 N-Acetyl-D-glucosamine(anhydrous)N-Acetylmuramyl-tetrapeptide  (periplasm)
   Genes: MGNJPJKJ_00854 or MGNJPJKJ_04063 or MGNJPJKJ_01025 or MGNJPJKJ_01139 or MGNJPJKJ_02710 or MGNJPJKJ_01244 or MGNJPJKJ_03831 or MGNJPJKJ_02842

490. N-Acetyl-D-glucosamine(anhydrous)N-Acetylmuramyl-tetrapeptide amidase (periplasm) (__Ecoli_panGEMs__AGM4PApp)
   N-Acetyl-D-glucosamine(anhydrous)N-Acetylmuramyl-tetrapeptide + H2O → L-alanine-D-glutamate-meso-2,6-diaminoheptanedioate-D-alanine + N-Acetyl-D-glucosamine(anhydrous)N-Acetylmuramic acid  (periplasm)
   Genes: MGNJPJKJ_00987 or MGNJPJKJ_04325 or MGNJPJKJ_01346 or MGNJPJKJ_03196

491. Tetrapeptide L,D-carboxypeptidase (periplasm) (__Ecoli_panGEMs__4PCPpp)
   L-alanine-D-glutamate-meso-2,6-diaminoheptanedioate-D-alanine + H2O → L-alanine-D-glutamate-meso-2,6-diaminoheptanedioate + D-alanine  (periplasm)
   Genes: MGNJPJKJ_01633

492. N-Acetyl-D-glucosamine(anhydrous)N-Acetylmuramyl-tetrapeptide L,D-carboxypeptidase (periplasmic) (__Ecoli_panGEMs__AGM4PCPpp)
   N-Acetyl-D-glucosamine(anhydrous)N-Acetylmuramyl-tetrapeptide + H2O → D-alanine + N-Acetyl-D-glucosamine(anhydrous)N-Acetylmuramyl-tripeptide  (periplasm)
   Genes: MGNJPJKJ_01633

493. N-Acetyl-D-glucosamine(anhydrous)N-Acetylmuramyl-tripeptide amidase (periplasm) (__Ecoli_panGEMs__AGM3PApp)
   N-Acetyl-D-glucosamine(anhydrous)N-Acetylmuramyl-tripeptide + H2O → L-alanine-D-glutamate-meso-2,6-diaminoheptanedioate + N-Acetyl-D-glucosamine(anhydrous)N-Acetylmuramic acid  (periplasm)
   Genes: MGNJPJKJ_04325 or MGNJPJKJ_01346 or MGNJPJKJ_00987 or MGNJPJKJ_03196

494. Murein L,D-carboxypeptidase (murein4p4p) (periplasm) (__Ecoli_panGEMs__MLDCP1Bpp)
   H2O + Two linked disacharide tetrapeptide murein units (uncrosslinked, middle of chain) → D-alanine + Two linked disacharide tetrapeptide and tripeptide murein units (uncrosslinked, middle of chain)  (periplasm)
   Genes: MGNJPJKJ_02990 or MGNJPJKJ_01849 or MGNJPJKJ_02826 or MGNJPJKJ_02229 or MGNJPJKJ_03243

495. Murein L,D-carboxypeptidase (murein4p3p) (periplasm) (__Ecoli_panGEMs__MLDCP2Bpp)
   H2O + Two linked disacharide tetrapeptide and tripeptide murein units (uncrosslinked, middle of chain) → D-alanine + Two linked disacharide tripeptide murein units (uncrosslinked, middle of chain)  (periplasm)
   Genes: MGNJPJKJ_02826 or MGNJPJKJ_03243 or MGNJPJKJ_01849 or MGNJPJKJ_02229 or MGNJPJKJ_02990

496. Murein lytic transglycosylase (murein3p3p) (periplasm) (__Ecoli_panGEMs__MLTGY3pp)
   Two linked disacharide tripeptide murein units (uncrosslinked, middle of chain) → 2 N-Acetyl-D-glucosamine(anhydrous)N-Acetylmuramyl-tripeptide  (periplasm)
   Genes: MGNJPJKJ_04063 or MGNJPJKJ_01025 or MGNJPJKJ_01139 or MGNJPJKJ_02710 or MGNJPJKJ_00854 or MGNJPJKJ_01244 or MGNJPJKJ_03831 or MGNJPJKJ_02842

497. Murein lytic transglycosylase (murein4p3p) (periplasm) (__Ecoli_panGEMs__MLTGY2pp)
   Two linked disacharide tetrapeptide and tripeptide murein units (uncrosslinked, middle of chain) → N-Acetyl-D-glucosamine(anhydrous)N-Acetylmuramyl-tripeptide + N-Acetyl-D-glucosamine(anhydrous)N-Acetylmuramyl-tetrapeptide  (periplasm)
   Genes: MGNJPJKJ_00854 or MGNJPJKJ_04063 or MGNJPJKJ_01025 or MGNJPJKJ_01139 or MGNJPJKJ_02710 or MGNJPJKJ_01244 or MGNJPJKJ_03831 or MGNJPJKJ_02842

498. Murein L,D-carboxypeptidase (murein5px4p) (periplasm) (__Ecoli_panGEMs__MLDCP1App)
   H2O + Two disacharide linked murein units, pentapeptide crosslinked tetrapeptide (A2pm->D-ala) (middle of chain) → D-alanyl-D-alanine zwitterion + Two disacharide linked murein units, tripeptide crosslinked tetrapeptide (A2pm->D-ala) (middle of chain)  (periplasm)
   Genes: MGNJPJKJ_02990 or MGNJPJKJ_01849 or MGNJPJKJ_02826 or MGNJPJKJ_02229 or MGNJPJKJ_03243

499. Murein D,D-endopeptidase (murein3px4p) (periplasm) (__Ecoli_panGEMs__MDDEP2pp)
   H2O + Two disacharide linked murein units, tripeptide crosslinked tetrapeptide (A2pm->D-ala) (middle of chain) → Two linked disacharide tetrapeptide and tripeptide murein units (uncrosslinked, middle of chain)  (periplasm)
   Genes: MGNJPJKJ_00534 or MGNJPJKJ_01483 or MGNJPJKJ_01673 or MGNJPJKJ_02253 or MGNJPJKJ_02057 or MGNJPJKJ_01633 or MGNJPJKJ_03666

500. Murein D,D-endopeptidase (murein5px4p) (periplasm) (__Ecoli_panGEMs__MDDEP3pp)
   H2O + Two disacharide linked murein units, pentapeptide crosslinked tetrapeptide (A2pm->D-ala) (middle of chain) → Two linked disacharide pentapeptide and tetrapeptide murein units (uncrosslinked, middle of chain)  (periplasm)
   Genes: MGNJPJKJ_00534 or MGNJPJKJ_01483 or MGNJPJKJ_01673 or MGNJPJKJ_01633 or MGNJPJKJ_03666 or MGNJPJKJ_02253 or MGNJPJKJ_02057

501. Murein D,D-carboxypeptidase (murein5p4p) (periplasm) (__Ecoli_panGEMs__MDDCP4pp)
   H2O + Two linked disacharide pentapeptide and tetrapeptide murein units (uncrosslinked, middle of chain) → D-alanine + Two linked disacharide tetrapeptide murein units (uncrosslinked, middle of chain)  (periplasm)
   Genes: MGNJPJKJ_03431 or MGNJPJKJ_00534 or MGNJPJKJ_03224 or MGNJPJKJ_01790 or MGNJPJKJ_03666

502. Murein crosslinking transpeptidase 1A:(A2pm->D-ala) (periplasm) (__Ecoli_panGEMs__MCTP2App)
   Three linked disacharide pentapeptide murein units (uncrosslinked, middle of chain) → 2 D-alanine + Three disacharide linked murein units (pentapeptide crosslinked tetrapeptide (A2pm->D-ala) tetrapeptide corsslinked tetrapeptide (A2pm->D-ala)) (middle of chain)  (periplasm)
   Genes: (MGNJPJKJ_03428 and MGNJPJKJ_03966 and MGNJPJKJ_00327) or (MGNJPJKJ_03428 and MGNJPJKJ_03966 and MGNJPJKJ_03897)

503. Murein D,D-carboxypeptidase (murein5px4px4p) (periplasm) (__Ecoli_panGEMs__MDDCP2pp)
   H2O + Three disacharide linked murein units (pentapeptide crosslinked tetrapeptide (A2pm->D-ala) tetrapeptide corsslinked tetrapeptide (A2pm->D-ala)) (middle of chain) → D-alanine + Three disacharide linked murein units (tetrapeptide crosslinked tetrapeptide (A2pm->D-ala) & tetrapeptide corsslinked tetrapeptide (A2pm->D-ala)) (middle of chain)  (periplasm)
   Genes: MGNJPJKJ_03431 or MGNJPJKJ_00534 or MGNJPJKJ_03224 or MGNJPJKJ_01790 or MGNJPJKJ_03666

504. Murein D,D-endopeptidase (murein4px4px4p) (periplasm) (__Ecoli_panGEMs__MDDEP4pp)
   H2O + Three disacharide linked murein units (tetrapeptide crosslinked tetrapeptide (A2pm->D-ala) & tetrapeptide corsslinked tetrapeptide (A2pm->D-ala)) (middle of chain) → Three disacharide linked murein units (tetrapeptide crosslinked tetrapeptide (A2pm->D-ala), one uncrosslinked tetrapaptide) (middle of chain)  (periplasm)
   Genes: MGNJPJKJ_00534 or MGNJPJKJ_01483 or MGNJPJKJ_01673 or MGNJPJKJ_03666 or MGNJPJKJ_01633 or MGNJPJKJ_02253 or MGNJPJKJ_02057

505. Murein lytic transglycosylase (murein4px4p4p) (periplasm) (__Ecoli_panGEMs__MLTGY4pp)
   Three disacharide linked murein units (tetrapeptide crosslinked tetrapeptide (A2pm->D-ala), one uncrosslinked tetrapaptide) (middle of chain) → N-Acetyl-D-glucosamine(anhydrous)N-Acetylmuramyl-tetrapeptide + Two disacharide linked murein units, tetrapeptide corsslinked tetrapeptide (A2pm->D-ala) (middle of chain)  (periplasm)
   Genes: MGNJPJKJ_04063 or MGNJPJKJ_01025 or MGNJPJKJ_01139 or MGNJPJKJ_02710 or MGNJPJKJ_00854 or MGNJPJKJ_01244 or MGNJPJKJ_03831 or MGNJPJKJ_02842

506. Murein crosslinking transpeptidase 1B:(A2pm->A2pm) (periplasm) (__Ecoli_panGEMs__MCTP1Bpp)
   Two linked disacharide pentapeptide murein units (uncrosslinked, middle of chain) → D-alanyl-D-alanine zwitterion + Two disacharide linked murein units, pentapeptide corsslinked tripeptide (A2pm->A2pm) (middle of chain)  (periplasm)
   Genes: MGNJPJKJ_02229 or MGNJPJKJ_02990

507. Murein L,D-carboxypeptidase (murein5px3p) (periplasm) (__Ecoli_panGEMs__MLDCP3App)
   H2O + Two disacharide linked murein units, pentapeptide corsslinked tripeptide (A2pm->A2pm) (middle of chain) → D-alanyl-D-alanine zwitterion + Two disacharide linked murein units, tripeptide crosslinked tripeptide (A2pm->A2pm) (middle of chain)  (periplasm)
   Genes: MGNJPJKJ_02990 or MGNJPJKJ_01849 or MGNJPJKJ_02826 or MGNJPJKJ_02229 or MGNJPJKJ_03243

508. Murein L,D-endopeptidase (murein3px3p) (periplasm) (__Ecoli_panGEMs__MLDEP1pp)
   H2O + Two disacharide linked murein units, tripeptide crosslinked tripeptide (A2pm->A2pm) (middle of chain) → Two linked disacharide tripeptide murein units (uncrosslinked, middle of chain)  (periplasm)
   Genes: MGNJPJKJ_01483

509. Murein L,D-endopeptidase (murein5px3p) (periplasm) (__Ecoli_panGEMs__MLDEP2pp)
   H2O + Two disacharide linked murein units, pentapeptide corsslinked tripeptide (A2pm->A2pm) (middle of chain) → Two linked disacharide pentapeptide and tripeptide murein units (uncrosslinked, middle of chain)  (periplasm)
   Genes: MGNJPJKJ_01483

510. Murein D,D-carboxypeptidase (murein5p3p) (periplasm) (__Ecoli_panGEMs__MDDCP5pp)
   H2O + Two linked disacharide pentapeptide and tripeptide murein units (uncrosslinked, middle of chain) → D-alanine + Two linked disacharide tetrapeptide and tripeptide murein units (uncrosslinked, middle of chain)  (periplasm)
   Genes: MGNJPJKJ_03431 or MGNJPJKJ_00534 or MGNJPJKJ_03224 or MGNJPJKJ_01790 or MGNJPJKJ_03666

511. DsbC:glutathione thiotransferase (__Ecoli_panGEMs__DSBCGT)
   Protein disulfide isomerase II (oxidized) + 2 glutathionate(1-) → Protein disulfide isomerase II (reduced) + glutathione disulfide(2-)  (periplasm)
   Genes: MGNJPJKJ_00928

512. DsbG:glutathione thiotransferase (__Ecoli_panGEMs__DSBGGT)
   Periplasmic disulfide isomerase/thiol-disulphide oxidase (oxidized) + 2 glutathionate(1-) → Periplasmic disulfide isomerase/thiol-disulphide oxidase (reduced) + glutathione disulfide(2-)  (periplasm)
   Genes: MGNJPJKJ_03456

513. Phospholipase A2 (phosphatidylethanolamine, n-C14:1) (periplasm) (__Ecoli_panGEMs__PLIPA2E141pp)
   H2O + Phosphatidylethanolamine (ditetradec-7-enoyl, n-C14:1) → 1-Acyl-sn-glycero-3-phosphoethanolamine (n-C14:1) + hydron + myristoleate  (periplasm)
   Genes: MGNJPJKJ_04735

514. Lysophospholipase L1 (2-acylglycerophosphoethanolamine, n-C14:1) (periplasm) (__Ecoli_panGEMs__LPLIPAL1E141pp)
   1-Acyl-sn-glycero-3-phosphoethanolamine (n-C14:1) + H2O → glycerophosphatidylethanolamine + hydron + myristoleate  (periplasm)
   Genes: MGNJPJKJ_03545

515. Phospholipase A2 (phosphatidylethanolamine, n-C18:1) (periplasm) (__Ecoli_panGEMs__PLIPA2E181pp)
   H2O + Phosphatidylethanolamine (dioctadec-11-enoyl, n-C18:1) → 1-Acyl-sn-glycero-3-phosphoethanolamine (n-C18:1) + hydron + oleate  (periplasm)
   Genes: MGNJPJKJ_04735

516. Lysophospholipase L1 (2-acylglycerophosphoethanolamine, n-C18:1) (periplasm) (__Ecoli_panGEMs__LPLIPAL1E181pp)
   1-Acyl-sn-glycero-3-phosphoethanolamine (n-C18:1) + H2O → glycerophosphatidylethanolamine + hydron + oleate  (periplasm)
   Genes: MGNJPJKJ_03545

517. Phospholipase A2 (phosphatidylethanolamine, n-C14:0) (periplasm) (__Ecoli_panGEMs__PLIPA2E140pp)
   H2O + Phosphatidylethanolamine (ditetradecanoyl, n-C14:0) → 1-myristoyl-sn-glycero-3-phosphoethanolamine zwitterion + hydron + tetradecanoate  (periplasm)
   Genes: MGNJPJKJ_04735

518. Murein D,D-carboxypeptidase (murein5p5p) (periplasm) (__Ecoli_panGEMs__MDDCP3pp)
   H2O + Two linked disacharide pentapeptide murein units (uncrosslinked, middle of chain) → D-alanine + Two linked disacharide pentapeptide and tetrapeptide murein units (uncrosslinked, middle of chain)  (periplasm)
   Genes: MGNJPJKJ_03431 or MGNJPJKJ_00534 or MGNJPJKJ_03224 or MGNJPJKJ_01790 or MGNJPJKJ_03666

519. N-Acetyl-D-glucosamine(anhydrous)N-Acetylmuramyl-tetrapeptide beta -1,4-N-acetylglucosaminidase (__Ecoli_panGEMs__AGM4PH)
   N-Acetyl-D-glucosamine(anhydrous)N-Acetylmuramyl-tetrapeptide + H2O → N-acetyl-D-glucosamine + 1,6-anhydrous-N-Acetylmuramyl-tetrapeptide  (cytosol)
   Genes: MGNJPJKJ_02832

520. Anhydrous-N-Acetylmuramyl-tetrapeptide L,D-carboxypeptidase (__Ecoli_panGEMs__AM4PCP)
   1,6-anhydrous-N-Acetylmuramyl-tetrapeptide + H2O → D-alanine + 1,6-anhydrous-N-Acetylmuramyl-tripeptide  (cytosol)
   Genes: MGNJPJKJ_02711

521. Anhydrous-N-Acetylmuramyl-tetrapeptide amidase (__Ecoli_panGEMs__AM4PA)
   1,6-anhydrous-N-Acetylmuramyl-tetrapeptide + H2O → L-alanine-D-glutamate-meso-2,6-diaminoheptanedioate-D-alanine + 1,6-anhydro-N-acetyl-beta-muramate  (cytosol)
   Genes: MGNJPJKJ_03942

522. Murein L,D-carboxypeptidase (murein5p5p) (periplasm) (__Ecoli_panGEMs__MLDCP2App)
   H2O + Two linked disacharide pentapeptide murein units (uncrosslinked, middle of chain) → D-alanyl-D-alanine zwitterion + Two linked disacharide pentapeptide and tripeptide murein units (uncrosslinked, middle of chain)  (periplasm)
   Genes: MGNJPJKJ_02826 or MGNJPJKJ_02229 or MGNJPJKJ_03243 or MGNJPJKJ_02990 or MGNJPJKJ_01849

523. Phosphatidylglycerol phosphate phosphatase (periplasm, n-C14:0) (__Ecoli_panGEMs__PGPP120pp)
   H2O + Phosphatidylglycerophosphate (didodecanoyl, n-C12:0) → Phosphatidylglycerol (didodecanoyl, n-C12:0) + phosphate  (periplasm)
   Genes: MGNJPJKJ_03624 or MGNJPJKJ_02509

524. Phosphatidylglycerol phosphate phosphatase (periplasm, n-C18:1) (__Ecoli_panGEMs__PGPP181pp)
   H2O + Phosphatidylglycerophosphate (dioctadec-11-enoyl, n-C18:1) → Phosphatidylglycerol (dioctadec-11-enoyl, n-C18:1) + phosphate  (periplasm)
   Genes: MGNJPJKJ_03624 or MGNJPJKJ_02509

525. Lysophospholipase L2 (2-acylglycerophosphoglycerol, n-C14:0) (__Ecoli_panGEMs__LPLIPAL2G140)
   2-Acyl-sn-glycero-3-phosphoglycerol (n-C14:0) + H2O → sn-glycero-3-phosphoglycerol(1-) + hydron + tetradecanoate  (cytosol)
   Genes: MGNJPJKJ_04730

526. Lysophospholipase L2 (2-acylglycerophosphoglycerol, n-C16:0) (__Ecoli_panGEMs__LPLIPAL2G160)
   2-Acyl-sn-glycero-3-phosphoglycerol (n-C16:0) + H2O → sn-glycero-3-phosphoglycerol(1-) + hydron + hexadecanoate  (cytosol)
   Genes: MGNJPJKJ_04730

527. Lysophospholipase L2 (2-acylglycerophosphoglycerol, n-C12:0) (__Ecoli_panGEMs__LPLIPAL2G120)
   2-Acyl-sn-glycero-3-phosphoglycerol (n-C12:0) + H2O → dodecanoate + sn-glycero-3-phosphoglycerol(1-) + hydron  (cytosol)
   Genes: MGNJPJKJ_04730

528. Phosphoethanolamine transferase (c-C16:1) (__Ecoli_panGEMs__PETNT161pp)
   (Kdo)2-lipid A(6-) (E. coli) + Phosphatidylethanolamine (dihexadec-9enoyl, n-C16:1) → 1,2-di-palmitoleoyl-2-sn-glycerol + Phosphoethanolamine KDO(2)-lipid (A)  (periplasm)
   Genes: MGNJPJKJ_00165

529. Phosphatidylserine syntase (n-C16:0) (__Ecoli_panGEMs__PSSA160)
   CDP-dipalmitoyl-sn-glycerol(2-) + L-serine → cytidine 5'-monophosphate(2-) + hydron + Phosphatidylserine (dihexadecanoyl, n-C16:0)  (cytosol)
   Genes: MGNJPJKJ_01217

530. Phosphatidylglycerol phosphate phosphatase (periplasm, n-C16:1) (__Ecoli_panGEMs__PGPP161pp)
   H2O + Phosphatidylglycerophosphate (dihexadec-9-enoyl, n-C16:1) → Phosphatidylglycerol (dihexadec-9-enoyl, n-C16:1) + phosphate  (periplasm)
   Genes: MGNJPJKJ_03624 or MGNJPJKJ_02509

531. Phospholipase A1 (phosphatidylethanolamine, n-C14:1) (periplasm) (__Ecoli_panGEMs__PLIPA1E141pp)
   H2O + Phosphatidylethanolamine (ditetradec-7-enoyl, n-C14:1) → 2-Acyl-sn-glycero-3-phosphoethanolamine (n-C14:1) + hydron + myristoleate  (periplasm)
   Genes: MGNJPJKJ_04735

532. Lysophospholipase L2 (2-acylglycerophosphoethanolamine, n-C12:0) (__Ecoli_panGEMs__LPLIPAL2E120)
   2-Acyl-sn-glycero-3-phosphoethanolamine (n-C12:0) + H2O → dodecanoate + glycerophosphatidylethanolamine + hydron  (cytosol)
   Genes: MGNJPJKJ_04730

533. Phospholipase A2 (phosphatidylethanolamine, n-C12:0) (periplasm) (__Ecoli_panGEMs__PLIPA2E120pp)
   H2O + Phosphatidylethanolamine (didodecanoyl, n-C12:0) → PE(12:0/0:0) + dodecanoate + hydron  (periplasm)
   Genes: MGNJPJKJ_04735

534. Lysophospholipase L2 (2-acylglycerophosphotidate, n-C12:0) (__Ecoli_panGEMs__LPLIPAL2A120)
   2-dodecanoyl-sn-glycerol 3-phosphate + H2O → dodecanoate + sn-glycerol 3-phosphate(2-) + 2 hydron  (cytosol)
   Genes: MGNJPJKJ_04730

535. Phospholipase A2 (phosphatidylethanolamine, n-C16:1) (periplasm) (__Ecoli_panGEMs__PLIPA2E161pp)
   H2O + Phosphatidylethanolamine (dihexadec-9enoyl, n-C16:1) → 1-Acyl-sn-glycero-3-phosphoethanolamine (n-C16:1) + hydron + palmitoleate  (periplasm)
   Genes: MGNJPJKJ_04735

536. Lysophospholipase L1 (2-acylglycerophosphoethanolamine, n-C16:1) (periplasm) (__Ecoli_panGEMs__LPLIPAL1E161pp)
   1-Acyl-sn-glycero-3-phosphoethanolamine (n-C16:1) + H2O → glycerophosphatidylethanolamine + hydron + palmitoleate  (periplasm)
   Genes: MGNJPJKJ_03545

537. Lysophospholipase L2 (2-acylglycerophosphotidate, n-C14:0) (__Ecoli_panGEMs__LPLIPAL2A140)
   2-tetradecanoyl-sn-glycerol 3-phosphate + H2O → sn-glycerol 3-phosphate(2-) + 2 hydron + tetradecanoate  (cytosol)
   Genes: MGNJPJKJ_04730

538. Lysophospholipase L2 (2-acylglycerophosphotidate, n-C16:0) (__Ecoli_panGEMs__LPLIPAL2A160)
   2-hexadecanoyl-sn-glycerol 3-phosphate + H2O → sn-glycerol 3-phosphate(2-) + 2 hydron + hexadecanoate  (cytosol)
   Genes: MGNJPJKJ_04730

539. Lysophospholipase L2 (2-acylglycerophosphotidate, n-C16:1) (__Ecoli_panGEMs__LPLIPAL2A161)
   2-hexadec-9-enoyl-sn-glycerol 3-phosphate + H2O → sn-glycerol 3-phosphate(2-) + 2 hydron + palmitoleate  (cytosol)
   Genes: MGNJPJKJ_04730

540. Lysophospholipase L2 (2-acylglycerophosphotidate, n-C18:0) (__Ecoli_panGEMs__LPLIPAL2A180)
   2-octadecanoyl-sn-glycerol 3-phosphate + H2O → sn-glycerol 3-phosphate(2-) + 2 hydron + octadecanoate  (cytosol)
   Genes: MGNJPJKJ_04730

541. Lysophospholipase L2 (2-acylglycerophosphotidate, n-C18:1) (__Ecoli_panGEMs__LPLIPAL2A181)
   2-octadec-11-enoyl-sn-glycerol 3-phosphate + H2O → sn-glycerol 3-phosphate(2-) + 2 hydron + oleate  (cytosol)
   Genes: MGNJPJKJ_04730

542. Cyclic pyranopterin monophosphate synthase (__Ecoli_panGEMs__CPMPS)
   GTP(4-) + H2O → Cyclic pyranopterin monophosphate + diphosphate(3-)  (cytosol)
   Genes: MGNJPJKJ_03279 and MGNJPJKJ_03281

543. Lipoate-ATP adenylate transferase (__Ecoli_panGEMs__LIPATPT)
   ATP(4-) + (R)-lipoic acid → Lipoyl-AMP + diphosphate(3-)  (cytosol)
   Genes: MGNJPJKJ_04069

544. Lipoyl-adenylate protein ligase (__Ecoli_panGEMs__LIPAMPL)
   Lipoyl-AMP → adenosine 5'-monophosphate(2-) + Lipoate (protein bound)  (cytosol)
   Genes: MGNJPJKJ_04069

545. 1-O-Methyl-Beta-D-glucuronidase (__Ecoli_panGEMs__METGLCUR)
   H2O + 1-O-methyl-Beta-D-glucuronate → D-glucopyranuronate + methanol  (cytosol)
   Genes: MGNJPJKJ_02290

546. Enterochelin Esterase (Fe containing) (__Ecoli_panGEMs__FEENTERES)
   Fe-enterobactin + H2O → 2-3-dihydroxybenzoylserine trimer-Fe-III  (cytosol)
   Genes: MGNJPJKJ_03478

547. Fe(III)-(2,3-dihydroxybenzoylserine)3 reductase via NADPH (__Ecoli_panGEMs__FE3DHBZS3R)
   2 2-3-dihydroxybenzoylserine trimer-Fe-III + NADPH(4-) → 2 2-3-dihydroxybenzoylserine trimer + 2 iron(2+) + 3 hydron + NADP(3-)  (cytosol)
   Genes: MGNJPJKJ_00639

548. tellurite methyltransferase (TEO2M)
   (S)-S-adenosyl-L-methionine + tellurite → S-adenosyl-L-homocysteine zwitterion + methanetelluronate(1-)  (cytosol)
   Genes: MGNJPJKJ_02414

549. ?-D-xyloside xylohydrolase (__Ecoli_panGEMs__XYHDL)
   H2O + Isoprimeverose → D-glucopyranose + D-xylopyranose  (cytosol)
   Genes: MGNJPJKJ_00047

550. Phosphoethanolamine transferase (c-C16:1) (__Ecoli_panGEMs__PETNT181pp)
   (Kdo)2-lipid A(6-) (E. coli) + Phosphatidylethanolamine (dioctadec-11-enoyl, n-C18:1) → 1,2-di-[(11Z)-octadecenoyl]glycerol + Phosphoethanolamine KDO(2)-lipid (A)  (periplasm)
   Genes: MGNJPJKJ_00165

551. Acid phosphatase (FMN) (__Ecoli_panGEMs__ACP1p)
   FMN + H2O → phosphate + riboflavin  (periplasm)
   Genes: MGNJPJKJ_03658

552. cyclic bis(3'->5')diguanylate 3'-guanylylhydrolase (__Ecoli_panGEMs__R08991)
   Ecoli_panGEMs__C16463 + H2O → pGpG(3-)  (cytosol)
   Genes: MGNJPJKJ_02100 and MGNJPJKJ_03230 and MGNJPJKJ_01632 and MGNJPJKJ_00185 and MGNJPJKJ_04452 and MGNJPJKJ_03586 and MGNJPJKJ_02735

553. S-adenosyl-L-methionine:tRNA 5-(aminomethyl)-2-thiouridylate N-methyltransferase (__Ecoli_panGEMs__R00601)
   Ecoli_panGEMs__C11478 + (S)-S-adenosyl-L-methionine → Ecoli_panGEMs__C04728 + S-adenosyl-L-homocysteine zwitterion  (cytosol)
   Genes: MGNJPJKJ_01487

554. 6-carboxy-5,6,7,8-tetrahydropterin ammonia-lyase (__Ecoli_panGEMs__R10002)
   Ecoli_panGEMs__cph4 → 7-carboxylato-7-deazaguanine + Ecoli_panGEMs__nh4  (cytosol)
   Genes: MGNJPJKJ_01060

555. acyl-CoA:L-glutamine N-acyltransferase (__Ecoli_panGEMs__R00577)
   Ecoli_panGEMs__acoa + L-glutamine → Ecoli_panGEMs__C02716 + coenzyme A(4-)  (cytosol)
   Genes: MGNJPJKJ_00959

556. N4-acetylcytidine amidohydrolase (__Ecoli_panGEMs__R12635)
   Ecoli_panGEMs__C22293 + H2O → acetate + cytidine  (cytosol)
   Genes: MGNJPJKJ_00921

557. peptidylproline cis-trans-isomerase (__Ecoli_panGEMs__R04273)
   Ecoli_panGEMs__C03798 → Ecoli_panGEMs__C03633  (cytosol)
   Genes: MGNJPJKJ_00371 and MGNJPJKJ_00354 and MGNJPJKJ_04781 and MGNJPJKJ_04276 and MGNJPJKJ_04027 and MGNJPJKJ_03516

558. ferrocytochrome-c:hydrogen-peroxide oxidoreductase (__Ecoli_panGEMs__CCP)
   2 Ecoli_panGEMs__focytcc553 + Ecoli_panGEMs__h2o2 → 2 Ecoli_panGEMs__ficytc + 2 H2O  (cytosol)
   Genes: MGNJPJKJ_00196

559. [Wnt]-O-(9Z)-hexadec-9-enoyl-L-serine acylhydrolase (__Ecoli_panGEMs__R11202)
   Ecoli_panGEMs__C21171 + H2O → Ecoli_panGEMs__C08362 + Ecoli_panGEMs__C21172  (cytosol)
   Genes: MGNJPJKJ_04304 and MGNJPJKJ_03373

560. dolichyl beta-D-glucosyl-phosphate:alpha-D-Glc-(1->3)-alpha-D-Glc-(1->3)-alpha-D-Man-(1->2)-alpha-D-Man-(1->2)-alpha-D-Man-(1->3)-[alpha-D-Man-(1->2)-alpha-D-Man-(1->3)-[alpha-D-Man-(1->2)-alpha-D-Man-(1->6)]-alpha-D-Man-(1->6)]-beta-D-Man-(1->4)-beta-D-GlcNAc-(1->4)-alpha-D-GlcNAc-diphosphodolichol alpha-1,2-glucosyltransferase (configuration-retaining) (__Ecoli_panGEMs__R06264)
   Ecoli_panGEMs__G10599 + Ecoli_panGEMs__G10618 → Ecoli_panGEMs__G00008 + Ecoli_panGEMs__G10622  (cytosol)
   Genes: MGNJPJKJ_01838

561. CDP-diacylglycerol:phosphatidylglycerol diacylglycerolphosphotransferase (CMP-forming) (__Ecoli_panGEMs__R02030)
   Ecoli_panGEMs__cdpdag_cho + Ecoli_panGEMs__pglyc_cho → Ecoli_panGEMs__clpn_cho + cytidine 5'-monophosphate(2-)  (cytosol)
   Genes: MGNJPJKJ_02891

562. glutathione gamma-glutamyl cyclotransferase (5-oxo-L-proline producing) (__Ecoli_panGEMs__GGCLUT2)
   glutathionate(1-) → Ecoli_panGEMs__5oxpro + L-cysteinylglycine zwitterion  (cytosol)
   Genes: MGNJPJKJ_02643

563. 2-O-(alpha-D-mannosyl)-3-phosphoglycerate phosphohydrolase (__Ecoli_panGEMs__R05790)
   Ecoli_panGEMs__C11516 + H2O → Ecoli_panGEMs__manglyc + phosphate  (cytosol)
   Genes: MGNJPJKJ_01897

564. Ferrichrome Fe(III)-loading reaction (spontaneous) (__Ecoli_panGEMs__FECRMexs)
   iron(3+) + Ferrichrome minus Fe(III) → Ferrichrome  (extracellular space)
   Genes: none (spontaneous)

565. Aerobactin Fe-loading reaction (spontaneous) (__Ecoli_panGEMs__ARBTNexs)
   aerobactinate(3-) + iron(3+) → Aerobactin  (extracellular space)
   Genes: none (spontaneous)

566. Ferroxamine Fe3-loading reaction (spontaneous) (__Ecoli_panGEMs__FEOXAMexs)
   iron(3+) + Ferroxamine minus Fe(3) → Generic ferrioxamine-Fe-III  (extracellular space)
   Genes: none (spontaneous)

567. Enterobactin Fe(III) binding (spontaneous) (__Ecoli_panGEMs__FEENTERexs)
   enterobactin + iron(3+) → Fe-enterobactin  (extracellular space)
   Genes: none (spontaneous)

568. Fe(III) hydroxamate Fe-loading reaction (spontaneaous) (__Ecoli_panGEMs__FE3HOXexs)
   iron(3+) + Fe(III)hydoxamate, unloaded → Fe(III)hydroxamate  (extracellular space)
   Genes: none (spontaneous)

569. Coprogen Fe-loading reaction (spontaneaous) (__Ecoli_panGEMs__CPGNexs)
   Coprogen unloaded (no Fe(III)) + iron(3+) → Coprogen  (extracellular space)
   Genes: none (spontaneous)

570. Dicitrate Fe(III) binding (spontaneous) (__Ecoli_panGEMs__FE3DCITexs)
   2 citrate(3-) + iron(3+) → Fe(III)dicitrate  (extracellular space)
   Genes: none (spontaneous)

571. O16 antigen polymerase (periplasm) (__Ecoli_panGEMs__O16AP1pp)
   2 O16 antigen undecaprenyl diphosphate → hydron + (O16 antigen)x2 undecaprenyl diphosphate + ditrans,polycis-undecaprenyl diphosphate(3-)  (periplasm)
   Genes: GAP

572. O16 antigen polymerase (periplasm) (__Ecoli_panGEMs__O16AP2pp)
   (O16 antigen)x2 undecaprenyl diphosphate + O16 antigen undecaprenyl diphosphate → hydron + (O16 antigen)x3 undecaprenyl diphosphate + ditrans,polycis-undecaprenyl diphosphate(3-)  (periplasm)
   Genes: GAP

573. O16 antigen polymerase (periplasm) (__Ecoli_panGEMs__O16AP3pp)
   (O16 antigen)x3 undecaprenyl diphosphate + O16 antigen undecaprenyl diphosphate → hydron + (O16 antigen)x4 undecaprenyl diphosphate + ditrans,polycis-undecaprenyl diphosphate(3-)  (periplasm)
   Genes: GAP

574. O16 anitgen (x4) ligase (periplasm) (__Ecoli_panGEMs__O16A4Lpp)
   Core oligosaccharide lipid A + (O16 antigen)x4 undecaprenyl diphosphate → hydron + (O16 antigen)x4 core oligosaccharide lipid A + ditrans,polycis-undecaprenyl diphosphate(3-)  (periplasm)
   Genes: MGNJPJKJ_00088

575. Phospho-AI-2 isomerase (__Ecoli_panGEMs__PAI2I)
   (2S)-2-hydroxy-3,4-diketopentyl phosphate(2-) → 3-hydroxy-5-phosphonooxypentane-2,4-dione  (cytosol)
   Genes: GAP

576. 2-hydroxycyclohepta-1,4,6-triene-1-carboxyl-CoA thioesterase (__Ecoli_panGEMs__2HPTCOAT)
   2-hydroxycyclohepta-1,4,6-triene-1-carboxyl-CoA + H2O → 2-hydroxycyclohepta-1,4,6-triene-1-carboxylate + coenzyme A(4-)  (cytosol)
   Genes: GAP

577. aconitase (half-reaction A, Citrate hydro-lyase) (ACONTa_1)
   citrate(3-) ⇌ cis-aconitate(3-) + H2O  (cytosol)
   Genes: MGNJPJKJ_03929 or MGNJPJKJ_02511

578. Fe-enterobactin reduction via nadph (__Ecoli_panGEMs__FEENTERR4)
   2 Fe-enterobactin + NADPH(4-) → 2 enterobactin + 2 iron(2+) + hydron + NADP(3-)  (cytosol)
   Genes: MGNJPJKJ_00639

579. Ferric-dicitrate reductase via nadph (__Ecoli_panGEMs__FE3DCITR5)
   2 Fe(III)dicitrate + NADPH(4-) → 4 citrate(3-) + 2 iron(2+) + hydron + NADP(3-)  (cytosol)
   Genes: MGNJPJKJ_00639